One subsystem of blankName (saracardoso/Metabolic_Models), a genome-scale metabolic model of Homo sapiens: 32 reactions and 48 genes.

- isocitrate + NADP+ → AKG + CO2 + NADPH in the peroxisome. MAR00712 (EC 1.1.1.42), encoded by IDH1 or IDH2. PMID 15173171, 10521434. KEGG R00267; MetaNetX MNXR115983.
- 2 ferricytochrome B5 + NADH ⇌ 2 ferrocytochrome B5 + H+ + NAD+ in the cytosol. MAR03992 (EC 1.6.2.2), encoded by CYB5R4 or CYB5R3 or CYB5R1 or CYB5R2 or CYB5R5. PMID 2500149, 6841358, 7294831, 8143727. KEGG R00100; MetaNetX MNXR106388.
- 3-hydroxyanthranilate + O2 → 2-amino-3-carboxymuconate semialdehyde + H+ in the cytosol. MAR04228 (EC 1.13.11.6), encoded by HAAO. PMID 12007609. KEGG R02665; MetaNetX MNXR94889.
- H2O + NAD+ → AMP + 2 H+ + nicotinamide D-ribonucleotide in the cytosol. MAR04263 (EC 3.6.1.22), encoded by NUDT12. Closed in the default model.
- H2O + nicotinamide D-ribonucleotide → H+ + NH3 + nicotinate ribonucleotide in the cytosol. MAR04259 (EC 3.5.1.42), no gene assigned. PMID 7021549. KEGG R02322; MetaNetX MNXR101969. Closed in the default model.
- H2O + nicotinate ribonucleotide → nicotinate D-ribonucleoside + Pi in the cytosol. MAR04252 (EC 3.1.3.5), encoded by ACP3 or NT5C2 or NT5C1A or NT5C3A or NT5C or NT5E or NT5C3B or RBAK or NT5C1B or NT5M or NT5C1B-RDH14. PMID 11690631, 17405878, 6284244, 7999131. KEGG R03346; MetaNetX MNXR102027.
- ATP + nicotinate D-ribonucleoside → ADP + H+ + nicotinate ribonucleotide in the cytosol. MAR04253, encoded by NMRK2 or NMRK1. KEGG R03347; MetaNetX MNXR101960. Closed in the default model.
- H+ + nicotinate + PRPP ⇌ nicotinate ribonucleotide + PPi in the cytosol. MAR04254 (EC 2.4.2.11), encoded by NAPRT. PMID 17604275. KEGG R01724; MetaNetX MNXR101909, MNXR101910.
- ATP + H+ + nicotinate ribonucleotide ⇌ deamido-NAD + PPi in the cytosol. MAR04257 (EC 2.7.7.1, 2.7.7.18), encoded by NMNAT2 or NMNAT3 or NMNAT1. KEGG R03005; MetaNetX MNXR101978.
- deamido-NAD + H2O → AMP + 2 H+ + nicotinate ribonucleotide in the cytosol. MAR04255 (EC 3.6.1.22, 3.6.1.9), encoded by NUDT12 or ENPP3 or ENPP1. PMID 11579996, 11946484. KEGG R03004; MetaNetX MNXR97624. Closed in the default model.
- ATP + deamido-NAD + glutamine + H2O → AMP + glutamate + H+ + NAD+ + PPi in the cytosol. MAR04260 (EC 6.3.5.1), encoded by NADSYN1. PMID 11947665, 12547821, 2107886. Rhea 24385, 24384; KEGG R00257; MetaNetX MNXR97678.
- ATP + deamido-NAD + NH3 → AMP + NAD+ + PPi in the cytosol. MAR04261 (EC 6.3.5.1), encoded by NADSYN1. KEGG R00189; MetaNetX MNXR101897.
- nicotinate D-ribonucleoside + Pi → H+ + nicotinate + ribose-1-phosphate in the cytosol. MAR04662 (EC 2.4.2.1), encoded by PNP. PMID 2301, 37803. KEGG R02295; MetaNetX MNXR102011.
- H+ + nicotinamide + ribose-1-phosphate ⇌ nicotinamide ribonucleoside + Pi in the cytosol. MAR08791 (EC 2.4.2.1), encoded by PNP. MetaNetX MNXR103048.
- ATP + nicotinamide ribonucleoside → ADP + H+ + nicotinamide D-ribonucleotide in the cytosol. MAR04265 (EC 2.7.1.22), encoded by NMRK2 or NMRK1.
- nicotinamide D-ribonucleotide + PPi ⇌ H+ + nicotinamide + PRPP in the cytosol. MAR04262 (EC 2.4.2.12), encoded by NAMPT. PMID 12555668, 1443581, 14612543, 4344987, 6176238. Rhea 16152, 16149; KEGG R01271; MetaNetX MNXR101911.
- nicotinamide + SAM → 1-methylnicotinamide + SAH in the cytosol. MAR07676 (EC 2.1.1.1), encoded by NNMT. Rhea 23885, 23884; KEGG R01269; MetaNetX MNXR101981.
- 2 H+ + PRPP + quinolinate → CO2 + nicotinate ribonucleotide + PPi in the cytosol. MAR04251 (EC 2.4.2.19), encoded by QPRT. PMID 17868694. Rhea 12735, 12733; KEGG R03348; MetaNetX MNXR101980.
- H2O + nicotinamide D-ribonucleotide → nicotinamide ribonucleoside + Pi in the cytosol. MAR04264 (EC 3.1.3.5), encoded by ACP3 or NT5C2 or NT5C1A or NT5C3A or NT5C or NT5E or NT5C3B or NT5C1B or NT5M or NT5C1B-RDH14. Closed in the default model.
- ATP + H+ + nicotinamide D-ribonucleotide → NAD+ + PPi in the cytosol. Nicotinamide-Nucleotide Adenylyltransferase (EC 2.7.4.6), encoded by NMNAT2 or NMNAT3. MetaNetX MNXR95841.
- ATP + H+ + nicotinamide D-ribonucleotide → NAD+ + PPi in the mitochondria. MAR04267 (EC 2.7.7.1), encoded by NMNAT2 or NMNAT3 or NMNAT1. Closed in the default model.
- ATP + NAD+ → ADP + H+ + NADP+ in the cytosol. MAR04269 (EC 2.7.1.23), encoded by NADK or NADK2. PMID 11594753. Rhea 18630, 18629; KEGG R00104; MetaNetX MNXR101882.
- H2O + NADP+ → NAD+ + Pi in the cytosol. MAR04270 (EC 3.1.3.2), encoded by ACP3 or ACP5 or ACP4 or ACP1 or PXYLP1 or ACP6 or ACP7. Rhea 28051, 28050; KEGG R00118. Closed in the default model.
- ATP + H+ + nicotinate ribonucleotide ⇌ deamido-NAD + PPi in the nucleus. MAR04276 (EC 2.7.7.1), encoded by NMNAT1. KEGG R03005; MetaNetX MNXR101978.
- ATP + deamido-NAD + NH3 → AMP + NAD+ + PPi in the nucleus. MAR04278 (EC 6.3.5.1), encoded by NADSYN1. KEGG R00189; MetaNetX MNXR101897.
- H2O + NAD+ → ADP-ribose + H+ + nicotinamide in the extracellular. MAR07142 (EC 3.2.2.5), encoded by CD38 or BST1. KEGG R00102; MetaNetX MNXR101888. Closed in the default model.
- H2O + NAD+ → ADP-ribose + H+ + nicotinamide in the cytosol. MAR07143 (EC 3.2.2.5), encoded by CD38 or BST1. KEGG R00102; MetaNetX MNXR101888. Closed in the default model.
- [protein]-L-arginine + NAD+ → [protein]-omega-N-(ADP-D-ribosyl)-L-arginine + H+ + nicotinamide in the cytosol. MAR07623 (EC 2.4.2.31), encoded by SIRT6 or ART4 or ART1 or ART3 or ART5. KEGG R00555; MetaNetX MNXR106580.
- [protein]-L-arginine + H2O + NAD+ → [protein] + H+ + N(omega)-(ADP-D-ribosyl)-L-arginine + nicotinamide in the cytosol. MAR07625 (EC 2.4.2.31), encoded by SIRT6 or ART4 or ART1 or ART3 or ART5. KEGG R00555; MetaNetX MNXR106580.
- H2O + NADP+ → ADP-ribose-2-phosphate + H+ + nicotinamide in the cytosol. MAR07627 (EC 3.2.2.5), encoded by CD38 or BST1. KEGG R00119; MetaNetX MNXR106397. Closed in the default model.
- H2O + NADP+ → ADP-ribose-2-phosphate + H+ + nicotinamide in the extracellular. MAR08788 (EC 3.2.2.5), encoded by CD38 or BST1. KEGG R00119; MetaNetX MNXR101895.
- ATP + H+ + nicotinamide D-ribonucleotide → NAD+ + PPi in the nucleus. MAR08790 (EC 2.7.7.1), encoded by NMNAT1. MetaNetX MNXR95841.

Genes: IDH1, IDH2, CYB5R4, CYB5R3, CYB5R1, CYB5R2, CYB5R5, HAAO, QPRT, ACP3, NT5C2, NT5C1A, NT5C3A, NT5C, NT5E, NT5C3B, RBAK, NT5C1B, NT5M, NT5C1B-RDH14, NMRK2, NMRK1, NAPRT, NUDT12, ENPP3, ENPP1, NMNAT2, NMNAT3, NMNAT1, NADSYN1, NAMPT, NADK, NADK2, ACP5, ACP4, ACP1, PXYLP1, ACP6, ACP7, PNP, CD38, BST1, SIRT6, ART4, ART1, ART3, ART5, NNMT

Subsystem: Nicotinate and nicotinamide metabolism